One subsystem of Generated by homology with MetaCyc database (JunGeng/Microbiota-D3), a genome-scale metabolic model of Phocaeicola dorei DSM 17855: 4 reactions and 5 genes.

- D-erythrose 4-phosphate + D-xylulose 5-phosphate <=> beta-D-fructofuranose 6-phosphate + D-glyceraldehyde 3-phosphate in the system. transketolase;D-fructose 6-phosphate:D-glyceraldehyde-3-phosphate glycolaldehydetransferase (EC 2.2.1.1), encoded by GKD17_RS18055 or GKD17_RS11155 or GKD17_RS04980.
- Sedoheptulose7-phosphate + D-glyceraldehyde 3-phosphate <=> ribose-5-phosphate + D-xylulose 5-phosphate in the system. transketolase;sedoheptulose-7-phosphate:D-glyceraldehyde-3-phosphate glycoaldehyde transferase (EC 2.2.1.1), encoded by GKD17_RS18055 or GKD17_RS11155 or GKD17_RS04980.
- ribose-5-phosphate <=> D-ribulose 5-phosphate in the system. ribose-5-phosphate isomerase;ribose-5-phosphate isomerase A;ribose 5-phosphate isomerase (EC 5.3.1.6), encoded by rpiB.
- D-ribulose 5-phosphate <=> D-xylulose 5-phosphate in the system. ribulose-phosphate 3-epimerase;ribulose phosphate 3-epimerase;pentose-5-phosphate 3-epimerase (EC 5.1.3.1), encoded by rpe.

Genes: GKD17_RS18055, GKD17_RS11155, GKD17_RS04980, rpe, rpiB

Subsystem: pentose phosphate pathway (non-oxidative branch)